One subsystem of AGORA2 Streptococcus agalactiae str Gottschalk 31825, a genome-scale metabolic model of Streptococcus agalactiae str Gottschalk 31825, version 2.01: 12 reactions and 13 genes.

1. ATP:2-deoxy-5-hydroxymethylcytidine-5-diphosphate phosphotransferase
   2-Deoxy-5-hydroxymethylcytidine-5-diphosphate + ATP <-> 2-Deoxy-5-hydroxymethylcytidine-5-triphosphate + ADP  (cytosol)
   Genes: ndk [WP_000438313.1]

2. dCMP deaminase irreversible
   dCMP + Water + proton -> dUMP + Ammonium  (cytosol)
   Genes: SAG0213_RS117085

3. 5-Nucleotidase (dUMP), EC 3.1.3.5, 3.1.3.89
   dUMP + Water -> Deoxyuridine + hydrogenphosphate  (cytosol)
   Genes: SAG0213_RS119005

4. dCTP aminohydrolase (dUMP-forming)
   dCTP + 2 Water -> dUMP + Ammonium + Diphosphate  (cytosol)
   Genes: WP_000526762.1 or SAG0213_RS112540

5. DUTP Diphosphatase, EC 3.6.1.-, 3.6.1.23, 3.6.1.9
   dUTP + Water -> dUMP + proton + Diphosphate  (cytosol)
   Genes: (QOR44_RS00815 [WP_000049182.1] or SAG0213_RS115540) or (WP_000905327.1 or SAG0213_RS115375)

6. 5-Nucleotidase (UMP), EC 3.1.3.5
   Water + UMP -> hydrogenphosphate + Uridine  (cytosol)
   Genes: SAG0213_RS119005

7. Pyrimidine-Nucleoside Phosphorylase (Uracil), EC 2.4.2.2, 2.4.2.3
   hydrogenphosphate + Uridine <-> alpha-D-Ribose 1-phosphate + uracil  (cytosol)
   Genes: SAG0213_RS116435 or udp [WP_001182060.1] or SAG0213_RS111945

8. 5-Nucleotidase (dCMP), EC 3.1.3.5, 3.1.3.89
   dCMP + Water -> Deoxycytidine + hydrogenphosphate  (cytosol)
   Genes: SAG0213_RS119005

9. Deoxycytidine Deaminase, EC 3.5.4.5
   Deoxycytidine + Water + proton -> Deoxyuridine + Ammonium  (cytosol)
   Genes: (WP_000526762.1 or SAG0213_RS112540) or SAG0213_RS114140

10. 5-Nucleotidase (CMP), EC 3.1.3.5, 3.1.3.91
   CMP + Water -> Cytidine + hydrogenphosphate  (cytosol)
   Genes: SAG0213_RS119005

11. Cytidine Deaminase, EC 3.5.4.5
   Cytidine + Water + proton -> Ammonium + Uridine  (cytosol)
   Genes: (WP_000526762.1 or SAG0213_RS112540) or SAG0213_RS114140

12. 5-Nucleotidase (dTMP), EC 3.1.3.35, 3.1.3.5, 3.1.3.89
   dTMP + Water -> hydrogenphosphate + Thymidine  (cytosol)
   Genes: SAG0213_RS119005

Genes: ndk, WP_000526762.1, SAG0213_RS112540, SAG0213_RS114140, SAG0213_RS117085, QOR44_RS00815, SAG0213_RS115540, WP_000905327.1, SAG0213_RS115375, SAG0213_RS119005, SAG0213_RS116435, udp, SAG0213_RS111945

Subsystem: Pyrimidine catabolism